# Cardiolipin Biosynthesis CL(11:0/12:0/12:0/19:0) (PW184675)

Organism: Homo sapiens
Category: Metabolic

## Summary
Cardiolipin (CL) is an important component of the inner mitochondrial membrane where it constitutes about 20% of the total lipid composition. It is essential for the optimal function of numerous enzymes that are involved in mitochondrial energy metabolism (Wikipedia). Cardiolipin biosynthesis occurs mainly in the mitochondria, but there also exists an alternative synthesis route for CDP-diacylglycerol that takes place in the endoplasmic reticulum. This second route may supplement this pathway. All membrane-localized enzymes are coloured dark green in the image. First, dihydroxyacetone phosphate (or glycerone phosphate) from glycolysis is used by the cytosolic enzyme glycerol-3-phosphate dehydrogenase [NAD(+)] to synthesize sn-glycerol 3-phosphate. Second, the mitochondrial outer membrane enzyme glycerol-3-phosphate acyltransferase esterifies an acyl-group to the sn-1 position of sn-glycerol 3-phosphate to form 1-acyl-sn-glycerol 3-phosphate (lysophosphatidic acid or LPA). Third, the enzyme 1-acyl-sn-glycerol-3-phosphate acyltransferase converts LPA into phosphatidic acid (PA or 1,2-diacyl-sn-glycerol 3-phosphate) by esterifying an acyl-group to the sn-2 position of the glycerol backbone. PA is then transferred to the inner mitochondrial membrane to continue cardiolipin synthesis. Fourth, magnesium-dependent phosphatidate cytidylyltransferase catalyzes the conversion of PA into CDP-diacylglycerol. Fifth, CDP-diacylglycerol--glycerol-3-phosphate 3-phosphatidyltransferase synthesizes phosphatidylglycerophosphate (PGP). Sixth, phosphatidylglycerophosphatase and protein-tyrosine phosphatase dephosphorylates PGP to form phosphatidylglycerol (PG). Last, cardiolipin synthase catalyzes the synthesis of cardiolipin by transferring a phosphatidyl group from a second CDP-diacylglycerol to PG. It requires a divalent metal cation cofactor.

## Reactions among these elements
1. Dihydroxyacetone phosphate + NADH => Glycerol 3-phosphate + NAD; enzyme: Glycerol-3-phosphate dehydrogenase [NAD(+)], cytoplasmic (GPD1)

## Proteins
Glycerol-3-phosphate dehydrogenase [NAD(+)], cytoplasmic (GPD1, P21695); 1-Acyl-sn-glycerol-3-phosphate acyltransferase epsilon (AGPAT5, Q9NUQ2); Phosphatidate cytidylyltransferase 2 (CDS2, O95674); CDP-diacylglycerol--glycerol-3-phosphate 3-phosphatidyltransferase, mitochondrial (PGS1, Q32NB8); Phosphatidylglycerophosphatase and protein-tyrosine phosphatase 1 (PTPMT1, Q8WUK0); Cardiolipin synthase (CRLS1, Q9UJA2); Glycerol-3-phosphate acyltransferase

## Genes in the diagram
GPAM

## Metabolites
Coenzyme A; Cytidine monophosphate; Cytidine triphosphate; Dihydroxyacetone phosphate; Glycerol 3-phosphate; Hydrogen Ion; Lauroyl-CoA; NAD; NADH; PG(16:0/16:0); Phosphate; Pyrophosphate; Undecanoyl-CoA; Water

## References
PMID 16678169, PMID 21173190, PMID 22409430, PMID 18238778